One subsystem of Results_151012_glucose_0.25_iMM904_NADcorrected_1127_FTHFLm_YPD_g_m_n_c (tlawrence3/Tasmanian-Devil), a genome-scale metabolic model of Saccharomyces cerevisiae S288C: 8 reactions.
The model file names no subsystems; reactions are grouped by the subsystem or pathway that their identifiers have in BiGG, VMH, KEGG or MetaCyc, so a group may be only a fragment of its pathway.

reaction | equation | compartment | EC | gene rule | PMID
6 phospho D glucono 1 5 lactone endoplasmic reticular transport via diffusion | 6 phospho D glucono 1 5 lactone [cytosol] ⇌ 6 phospho D glucono 1 5 lactone [endoplasmic reticulum] | several | - | - | -
Dolichol phosphate endoplasmic reticular transport via proton symport | Dolichol_phosphate [cytosol] ⇌ Dolichol_phosphate [endoplasmic reticulum] | several | - | - | -
Ergosterol endoplasmic reticular transport | Ergosterol [endoplasmic reticulum] ⇌ Ergosterol [cytosol] | several | - | - | -
Ergosta 5 6 22 24  28  tetraen 3beta ol endoplamic reticular transport | Ergosta 5 7 22 24 28 tetraen 3beta ol [cytosol] ⇌ Ergosta 5 7 22 24 28 tetraen 3beta ol [endoplasmic reticulum] | several | - | - | -
Glucose 6 phosphate endoplasmic reticular transport via diffusion | D Glucose 6 phosphate [cytosol] ⇌ D Glucose 6 phosphate [endoplasmic reticulum] | several | - | - | -
Mannan endoplasmic reticulum transport via diffusion | Mannan [cytosol] ⇌ Mannan [endoplasmic reticulum] | several | - | - | -
Squalene 2 3 epoxide endoplamic reticular transport | S Squalene 2 3 epoxide [endoplasmic reticulum] ⇌ S Squalene 2 3 epoxide [cytosol] | several | - | - | -
Squalene endoplamic reticular transport | Squalene [cytosol] ⇌ Squalene [endoplasmic reticulum] | several | - | - | -

Subsystem: Transport, Endoplasmic Reticular